Pathway: Biosynthesis of nucleotide sugars - Glutamicibacter halophytocola
KEGG pathway gar01250
Organism: Glutamicibacter halophytocola (Prokaryotes > Bacteria > Actinomycetota > Glutamicibacter)
Genes are placed on KEGG's reference pathway by orthology. The organism may not use every step.
Class: Pathway map

UDP-MurNAc biosynthesis, Fru-6P => UDP-MurNAc (module M00995, complete in this genome):
1) D-Fructose 6-phosphate => D-Glucosamine 6-phosphate. L-Glutamine + D-Fructose 6-phosphate <=> L-Glutamate + D-Glucosamine 6-phosphate (R00768, EC 2.6.1.16). Catalysed by glutamine---fructose-6-phosphate transaminase (isomerizing): AOZ07_11875.
2) D-Glucosamine 6-phosphate => alpha-D-Glucosamine 1-phosphate. alpha-D-Glucosamine 1-phosphate <=> D-Glucosamine 6-phosphate (R02060, EC 5.4.2.10). Catalysed by phosphoglucosamine mutase: AOZ07_11920.
3) alpha-D-Glucosamine 1-phosphate => N-Acetyl-alpha-D-glucosamine 1-phosphate. Acetyl-CoA + alpha-D-Glucosamine 1-phosphate <=> CoA + N-Acetyl-alpha-D-glucosamine 1-phosphate (R05332, EC 2.3.1.157). Catalysed by bifunctional UDP-N-acetylglucosamine pyrophosphorylase / glucosamine-1-phosphate N-acetyltransferase: glmU (AOZ07_04395).
4) N-Acetyl-alpha-D-glucosamine 1-phosphate => UDP-N-acetyl-alpha-D-glucosamine. UTP + N-Acetyl-alpha-D-glucosamine 1-phosphate <=> Diphosphate + UDP-N-acetyl-alpha-D-glucosamine (R00416, EC 2.7.7.23). Catalysed by bifunctional UDP-N-acetylglucosamine pyrophosphorylase / glucosamine-1-phosphate N-acetyltransferase: glmU.
5) UDP-N-acetyl-alpha-D-glucosamine => UDP-N-acetyl-3-(1-carboxyvinyl)-D-glucosamine. Phosphoenolpyruvate + UDP-N-acetyl-alpha-D-glucosamine <=> UDP-N-acetyl-3-(1-carboxyvinyl)-D-glucosamine + Orthophosphate (R00660, EC 2.5.1.7). Catalysed by UDP-N-acetylglucosamine 1-carboxyvinyltransferase: AOZ07_07450.
6) UDP-N-acetyl-3-(1-carboxyvinyl)-D-glucosamine => UDP-N-acetylmuramate. UDP-N-acetylmuramate + NAD+ <=> UDP-N-acetyl-3-(1-carboxyvinyl)-D-glucosamine + NADH + H+ (R03191, EC 1.3.1.98). Catalysed by UDP-N-acetylmuramate dehydrogenase: AOZ07_12300. Alternatively: UDP-N-acetylmuramate + NADP+ <=> UDP-N-acetyl-3-(1-carboxyvinyl)-D-glucosamine + NADPH + H+ (R03192, EC 1.3.1.98). Catalysed by UDP-N-acetylmuramate dehydrogenase: AOZ07_12300.

UDP-Glc biosynthesis, Glc => UDP-Glc (module M00549, complete in this genome):
1) alpha-D-Glucose => alpha-D-Glucose 6-phosphate. ATP + alpha-D-Glucose <=> ADP + alpha-D-Glucose 6-phosphate (R01786, EC 2.7.1.2). Catalysed by glucokinase: AOZ07_17550. Alternatively: Polyphosphate + alpha-D-Glucose <=> Polyphosphate + alpha-D-Glucose 6-phosphate (R02189, EC 2.7.1.63). Catalysed by polyphosphate glucokinase: AOZ07_13905.
2) alpha-D-Glucose 6-phosphate => D-Glucose 1-phosphate. D-Glucose 1-phosphate <=> alpha-D-Glucose 6-phosphate (R00959, EC 5.4.2.2). Catalysed by phosphoglucomutase: AOZ07_00335.
3) D-Glucose 1-phosphate => UDP-glucose. UTP + D-Glucose 1-phosphate <=> Diphosphate + UDP-glucose (R00289, EC 2.7.7.9). Catalysed by UTP--glucose-1-phosphate uridylyltransferase: AOZ07_07505.

GDP-Man biosynthesis, Fru-6P => GDP-Man (module M01000, complete in this genome):
1) D-Fructose 6-phosphate <=> D-Mannose 6-phosphate. D-Mannose 6-phosphate <=> D-Fructose 6-phosphate (R00772, EC 5.3.1.8). Catalysed by mannose-6-phosphate isomerase: AOZ07_04255.
2) D-Mannose 6-phosphate <=> D-Mannose 1-phosphate (R01818, EC 5.4.2.8). Catalysed by phosphomannomutase: manB (AOZ07_02625), AOZ07_04460.
3) D-Mannose 1-phosphate => GDP-mannose. GTP + D-Mannose 1-phosphate <=> Diphosphate + GDP-mannose (R00885, EC 2.7.7.13). Catalysed by mannose-1-phosphate guanylyltransferase: AOZ07_04045.

UDP-Gal biosynthesis, Gal => UDP-Gal (module M00554, complete in this genome):
1) alpha-D-Galactose => alpha-D-Galactose 1-phosphate. ATP + alpha-D-Galactose <=> ADP + alpha-D-Galactose 1-phosphate (R01092, EC 2.7.1.6). Catalysed by galactokinase: AOZ07_17305, AOZ07_17595.
2) alpha-D-Galactose 1-phosphate => UDP-alpha-D-galactose. UDP-glucose + alpha-D-Galactose 1-phosphate <=> D-Glucose 1-phosphate + UDP-alpha-D-galactose (R00955, EC 2.7.7.12). Catalysed by UDPglucose--hexose-1-phosphate uridylyltransferase: AOZ07_17310, AOZ07_17600.

UDP-Galf biosynthesis, UDP-Glc => UDP-Galf (module M01004, complete in this genome):
1) UDP-glucose <=> UDP-alpha-D-galactose (R00291, EC 5.1.3.2). Catalysed by UDP-glucose 4-epimerase: AOZ07_17590.
2) UDP-alpha-D-galactose <=> UDP-alpha-D-galactofuranose (R00505, EC 5.4.99.9). Catalysed by UDP-galactopyranose mutase: AOZ07_07320.

Further reactions:
* N-Acetyl-D-mannosamine 6-phosphate => N-Acetylneuraminate 9-phosphate. N-Acetylneuraminate 9-phosphate + Orthophosphate <=> N-Acetyl-D-mannosamine 6-phosphate + Phosphoenolpyruvate + H2O (R04435, EC 2.5.1.56). Catalysed by N-acetylneuraminate synthase: AOZ07_17865.
* N-Acetyl-D-mannosamine => N-Acetylneuraminate. N-Acetylneuraminate + Orthophosphate <=> N-Acetyl-D-mannosamine + Phosphoenolpyruvate + H2O (R01804, EC 2.5.1.56). Catalysed by N-acetylneuraminate synthase: AOZ07_17865.
* UDP-glucose => UDP-glucuronate. UDP-glucose + H2O + 2 NAD+ <=> UDP-glucuronate + 2 NADH + 2 H+ (R00286, EC 1.1.1.22). Catalysed by UDPglucose 6-dehydrogenase: AOZ07_11915.
* D-Glucose 1-phosphate => ADP-glucose. ATP + D-Glucose 1-phosphate <=> Diphosphate + ADP-glucose (R00948, EC 2.7.7.27). Catalysed by glucose-1-phosphate adenylyltransferase: AOZ07_09835.
* alpha-D-Glucose 6-phosphate <=> D-Fructose 6-phosphate (R13199, EC 5.3.1.9). Catalysed by glucose-6-phosphate isomerase: AOZ07_09800.
* UDP-L-arabinose <=> UDP-L-arabinofuranose (R09009, EC 5.4.99.9). Catalysed by UDP-galactopyranose mutase: AOZ07_07320.
* D-Fructose => D-Fructose 6-phosphate. ATP + D-Fructose <=> ADP + D-Fructose 6-phosphate (R00760, EC 2.7.1.4). Catalysed by fructokinase: AOZ07_00195, AOZ07_11800, AOZ07_14050.

Modules complete in this genome:
* UDP-Glc biosynthesis, Glc => UDP-Glc (M00549)
* UDP-Gal biosynthesis, Gal => UDP-Gal (M00554)
* UDP-GlcNAc biosynthesis, prokaryotes, Fru-6P => UDP-GlcNAc (M00909)
* UDP-MurNAc biosynthesis, Fru-6P => UDP-MurNAc (M00995)
* UDP-Galf biosynthesis, UDP-Glc => UDP-Galf (M01004)
* GDP-Man biosynthesis, Fru-6P => GDP-Man (M01000)
